One subsystem of Lactobacillus taiwanensis strain 609h (Tjmoutinho/Lactobacillus), a genome-scale metabolic model of Lactobacillus taiwanensis: 37 reactions and 33 genes.
The model file names no subsystems; reactions are grouped by the subsystem or pathway that their identifiers have in BiGG, VMH, KEGG or MetaCyc, so a group may be only a fragment of its pathway.

1. ATP:CMP phosphotransferase, EC 2.7.4.14, 2.7.4.25
   ATP + CMP + H+ <=> ADP + CDP  (cytosol)
   Genes: 508451_._6_._peg_._816

2. 2'-Deoxycytidine diphosphate:oxidized-thioredoxin 2'-oxidoreductase, EC 1.17.4.1
   CDP + trdrd => H2O + dCDP + trdox  (cytosol)
   Genes: 508451_._6_._peg_._558

3. ATP:dCMP phosphotransferase, EC 2.7.4.14, 2.7.4.25
   ATP + H+ + dCMP <=> ADP + dCDP  (cytosol)
   Genes: 508451_._6_._peg_._816

4. NADPH:oxidized-thioredoxin oxidoreductase, EC 1.6.4.5, 1.8.1.9
   NADPH + H+ + trdox <=> NADP + trdrd  (cytosol)
   Genes: 508451_._6_._peg_._1391 or 508451_._6_._peg_._2252

5. 2'-Deoxyuridine 5'-triphosphate:oxydized-thioredoxin 2'-oxidoreductase, EC 1.17.4.2
   CTP + trdrd => H2O + dCTP + trdox  (cytosol)
   Genes: 508451_._6_._peg_._943

6. dCTP aminohydrolase (dUMP-forming), EC 3.5.4.30
   2 H2O + dCTP <=> PPi + NH3 + H+ + dUMP  (cytosol)
   Genes: 508451_._6_._peg_._761

7. ATP:deoxyuridine 5'-phosphotransferase, EC 2.7.1.21
   ATP + Deoxyuridine <=> ADP + H+ + dUMP  (cytosol)
   Genes: 508451_._6_._peg_._2171

8. ATP:dUMP phosphotransferase, EC 2.7.4.4, 2.7.4.9
   ATP + H+ + dUMP <=> ADP + dUDP  (cytosol)
   Genes: 508451_._6_._peg_._1650

9. 5,10-Methylenetetrahydrofolate:dUMP C-methyltransferase, EC 2.1.1.45
   5-10-Methylenetetrahydrofolate + dUMP => dTMP + Dihydrofolate  (cytosol)
   Genes: 508451_._6_._peg_._1576

10. ATP:thymidine 5'-phosphotransferase, EC 2.7.1.21
   ATP + Thymidine <=> ADP + H+ + dTMP  (cytosol)
   Genes: 508451_._6_._peg_._2171

11. ATP:dTMP phosphotransferase, EC 2.7.4.12, 2.7.4.13, 2.7.4.9
   ATP + H+ + dTMP <=> ADP + dTDP  (cytosol)
   Genes: 508451_._6_._peg_._2324

12. 2'-Deoxyuridine 5'-triphosphate:oxydized-thioredoxin 2'-oxidoreductase, EC 1.17.4.2
   UTP + trdrd => H2O + dUTP + trdox  (cytosol)
   Genes: 508451_._6_._peg_._943

13. dUTP nucleotidohydrolase, EC 3.6.1.19, 3.6.1.23
   H2O + dUTP => PPi + 2 H+ + dUMP  (cytosol)
   Genes: 508451_._6_._peg_._2361

14. 2'-Deoxyuridine 5'-diphosphate:oxidized-thioredoxin 2'-oxidoreductase, EC 1.17.4.1
   UDP + trdrd => H2O + dUDP + trdox  (cytosol)
   Genes: 508451_._6_._peg_._558

15. dCMP aminohydrolase, EC 3.5.4.12
   H2O + H+ + dCMP => NH3 + dUMP  (cytosol)
   Genes: 508451_._6_._peg_._1015

16. Orotidine-5'-phosphate:diphosphate phospho-alpha-D-ribosyl-transferase, EC 2.4.2.10
   PRPP + Orotate => PPi + H+ + Orotidylic acid  (cytosol)
   Genes: 508451_._6_._peg_._1972

17. orotidine-5'-phosphate carboxy-lyase (UMP-forming), EC 4.1.1.23
   H+ + Orotidylic acid => CO2 + UMP  (cytosol)
   Genes: 508451_._6_._peg_._1971

18. GTP:uridine 5'-phosphotransferase, EC 2.7.1.48
   GTP + Uridine <=> GDP + H+ + UMP  (cytosol)
   Genes: 508451_._6_._peg_._1167

19. ATP:UMP phosphotransferase, EC 2.7.4.14, 2.7.4.22, 2.7.4.4
   ATP + H+ + UMP <=> ADP + UDP  (cytosol)
   Genes: 508451_._6_._peg_._1204 or 508451_._6_._peg_._1650

20. ATP:uridine 5'-phosphotransferase, EC 2.7.1.48
   ATP + Uridine <=> ADP + H+ + UMP  (cytosol)
   Genes: 508451_._6_._peg_._1167

21. ITP:uridine 5'-phosphotransferase, EC 2.7.1.48
   ITP + Uridine <=> H+ + IDP + UMP  (cytosol)
   Genes: 508451_._6_._peg_._1167

22. ITP:cytidine 5'-phosphotransferase, EC 2.7.1.48
   ITP + Cytidine <=> CMP + H+ + IDP  (cytosol)
   Genes: 508451_._6_._peg_._816

23. (S)-Dihydroorotate amidohydrolase, EC 3.5.2.3
   H2O + S-Dihydroorotate <=> H+ + N-Carbamoyl-L-aspartate  (cytosol)
   Genes: 508451_._6_._peg_._1967

24. GTP:cytidine 5'-phosphotransferase, EC 2.7.1.-, 2.7.1.48
   GTP + Cytidine <=> GDP + CMP + H+  (cytosol)
   Genes: 508451_._6_._peg_._1167

25. 2',3'-Cyclic CMP 3'-nucleotidohydrolase, EC 3.1.4.16
   H2O + 2',3'-Cyclic CMP => H+ + 3'-CMP  (cytosol)
   Genes: 508451_._6_._peg_._829

26. 2',3'-Cyclic UMP 3'-nucleotidohydrolase, EC 3.1.4.16
   H2O + 2',3'-Cyclic UMP => H+ + 3'-UMP  (cytosol)
   Genes: 508451_._6_._peg_._829

27. UTP:L-glutamine amido-ligase (ADP-forming), EC 6.3.4.2
   H2O + ATP + L-Glutamine + UTP => ADP + Phosphate + L-Glutamate + CTP + 2 H+  (cytosol)
   Genes: 508451_._6_._peg_._1039

28. UTP:ammonia ligase(ADP-forming), EC 6.3.4.2
   ATP + NH3 + UTP <=> ADP + Phosphate + CTP + 2 H+  (cytosol)
   Genes: 508451_._6_._peg_._1039

29. hydrogen-carbonate:L-glutamine amido-ligase (ADP-forming, carbamate-phosphorylating), EC 6.3.5.5
   H2O + 2 ATP + L-Glutamine + H2CO3 => 2 ADP + Phosphate + L-Glutamate + 2 H+ + Carbamoylphosphate  (cytosol)
   Genes: (508451_._6_._peg_._1965 or 508451_._6_._peg_._800) and (508451_._6_._peg_._1966 or 508451_._6_._peg_._799)

30. Carbamoyl-phosphate:L-aspartate carbamoyltransferase, EC 2.1.3.2
   L-Aspartate + Carbamoylphosphate => Phosphate + H+ + N-Carbamoyl-L-aspartate  (cytosol)
   Genes: 508451_._6_._peg_._1968

31. ATP:cytidine 5'-phosphotransferase, EC 2.7.1.-, 2.7.1.213, 2.7.1.48
   ATP + Cytidine <=> ADP + CMP + H+  (cytosol)
   Genes: 508451_._6_._peg_._1167

32. UTP:cytidine 5'-phosphotransferase, EC 2.7.1.48
   UTP + Cytidine <=> UDP + CMP + H+  (cytosol)
   Genes: 508451_._6_._peg_._1167

33. Deoxycytidine aminohydrolase, EC 3.5.4.14, 3.5.4.5
   H2O + H+ + Deoxycytidine => NH3 + Deoxyuridine  (cytosol)
   Genes: 508451_._6_._peg_._761 or 508451_._6_._peg_._1657

34. Cytidine aminohydrolase, EC 3.5.4.5
   H2O + H+ + Cytidine => NH3 + Uridine  (cytosol)
   Genes: 508451_._6_._peg_._761 or 508451_._6_._peg_._1657

35. Uridine:phosphate alpha-D-ribosyltransferase, EC 2.4.2.2, 2.4.2.3
   Phosphate + Uridine <=> Uracil + Ribose 1-phosphate  (cytosol)
   Genes: 508451_._6_._peg_._768 or 508451_._6_._peg_._769

36. uracil hydro-lyase (adding D-ribose 5-phosphate;pseudouridine-5'-phosphate-forming), EC 3.2.-.-, 4.2.1.70
   Uracil + ribose-5-phosphate => H2O + Pseudouridine 5'-phosphate  (cytosol)
   Genes: 508451_._6_._peg_._2143 and 508451_._6_._peg_._798 and 508451_._6_._peg_._819

37. UMP:diphosphate phospho-alpha-D-ribosyltransferase, EC 2.4.2.9
   Uracil + PRPP => PPi + H+ + UMP  (cytosol)
   Genes: (508451_._6_._peg_._1964 or 508451_._6_._peg_._1969) and 508451_._6_._peg_._2167

Genes: 508451_._6_._peg_._816, 508451_._6_._peg_._943, 508451_._6_._peg_._1971, 508451_._6_._peg_._1015, 508451_._6_._peg_._1972, 508451_._6_._peg_._1967, 508451_._6_._peg_._1167, 508451_._6_._peg_._829, 508451_._6_._peg_._2171, 508451_._6_._peg_._2143, 508451_._6_._peg_._798, 508451_._6_._peg_._819, 508451_._6_._peg_._1964, 508451_._6_._peg_._1969, 508451_._6_._peg_._2167, 508451_._6_._peg_._1039, 508451_._6_._peg_._1968, 508451_._6_._peg_._1965, 508451_._6_._peg_._800, 508451_._6_._peg_._1966, 508451_._6_._peg_._799, 508451_._6_._peg_._761, 508451_._6_._peg_._768, 508451_._6_._peg_._769, 508451_._6_._peg_._1650, 508451_._6_._peg_._1657, 508451_._6_._peg_._558, 508451_._6_._peg_._1204, 508451_._6_._peg_._2361, 508451_._6_._peg_._2324, 508451_._6_._peg_._1391, 508451_._6_._peg_._2252, 508451_._6_._peg_._1576

Subsystem: Pyrimidine metabolism